One subsystem of Model Exported from COBRA Toolbox (emilpaulitz/PCM), a genome-scale metabolic model of an organism or community that the file does not name: 6 reactions and 3 genes.

1. geranylgeranyl-diphosphate:homogentisate geranylgeranyltransferase, EC 2.5.1.116
   Geranylgeranyl_diphosphate + Homogentisate => CO2, carbon dioxide + Diphosphate, Pyrophosphate + 6-Geranylgeranyl-2-methylbenzene-1,4-diol  (chloroplast)
   Rhea 38003, 38004; KEGG R10708; MetaNetX MNXR114027
   Note: Imported from aragem model, gpr from Uniprot

2. S-adenosyl-L-methionine:6-geranylgeranyl-2-methylbenzene-1,4-diol C3-methyltransferase, EC 2.1.1.295
   S-Adenosylmethionine + 6-Geranylgeranyl-2-methylbenzene-1,4-diol <=> Adenosylhomocysteine + H+, proton + 6-Geranylgeranyl-2,3-dimethylbenzene-1,4-diol  (chloroplast)
   Genes: At3g63410
   Rhea 38007, 38008; KEGG R10710; MetaNetX MNXR114029

3. S-adenosyl-L-methionine:gamma-tocotrienol 5-O-methyltransferase, EC 2.1.1.95
   S-Adenosylmethionine + gamma-Tocotrienol <=> Adenosylhomocysteine + H+, proton + alpha-Tocotrienol  (chloroplast)
   Genes: At1g64970
   Rhea 38095, 38096; KEGG R10491; MetaNetX MNXR113827

4. S-adenosyl-L-methionine:delta-tocotrienol 5-O-methyltransferase, EC 2.1.1.95
   S-Adenosylmethionine + delta-Tocotrienol <=> Adenosylhomocysteine + H+, proton + beta-Tocotrienol  (chloroplast)
   Genes: At1g64970
   Rhea 38091, 38092; KEGG R10492; MetaNetX MNXR113828

5. gamma-tocotrienol lyase (decyclizing), EC 5.5.1.24
   gamma-Tocotrienol <=> 6-Geranylgeranyl-2,3-dimethylbenzene-1,4-diol  (chloroplast)
   Genes: At4g32770
   Rhea 38023, 38024; KEGG R10624; MetaNetX MNXR113948

6. delta-tocotrienol lyase (decyclizing), EC 5.5.1.24
   delta-Tocotrienol <=> 6-Geranylgeranyl-2-methylbenzene-1,4-diol  (chloroplast)
   Genes: At4g32770
   Rhea 38015, 38016; KEGG R10623; MetaNetX MNXR113947

Subsystem: MetaCyc:vitamin E biosynthesis (tocotrienols)